JX_bin_36_pep (JianfengLiu1/Biohydrogen_GEMs_iMeta): Starch and sucrose metabolism
Organism: an organism or community that the file does not name
4 reactions and 4 genes.
The model file names no subsystems; reactions are grouped by the subsystem or pathway that their identifiers have in BiGG, VMH, KEGG or MetaCyc, so a group may be only a fragment of its pathway.

reaction | equation | compartment | EC | gene rule | PMID
Beta-glucosidase | Cellobiose + H2O ⇌ 2 D-Glucose | cytosol | 3.2.1.21, 3.2.1.74 | JX_bin_36_GM000154 or JX_bin_36_GM001612 | -
Alpha glucosidase | H2O + Maltose → 2 D-Glucose | cytosol | 3.2.1.20 | JX_bin_36_GM001284 | -
1 4 alpha glucan branching enzyme  glyg4n   bglyg4n | Glycogen 4 units linear glucan → Branching glycogen 4 units | cytosol | - | JX_bin_36_GM000566 | -
Glycogen debranching enzyme  bglyg4n   glyg4n | Branching glycogen 4 units → Glycogen 4 units linear glucan | cytosol | - | - | -